One subsystem of GCA_001314995.1 (dienerlab/2026_strain_course), a genome-scale metabolic model of an organism or community that the file does not name: 5 reactions and 3 genes.

- H+ + ATP + AMP <-> 2 ADP in the cytosol. ATP:AMP phosphotransferase (EC 2.7.4.3), encoded by CP012938_1_4563.
- GTP + L-Aspartate + IMP -> 2 H+ + Phosphate + GDP + Adenylosuccinate in the cytosol. IMP:L-aspartate ligase (GDP-forming) (EC 6.3.4.4), encoded by CP012938_1_1872.
- Adenylosuccinate <-> AMP + Fumarate in the cytosol. N6-(1,2-dicarboxyethyl)AMP AMP-lyase (fumarate-forming) (EC 4.3.2.2), encoded by CP012938_1_3913.
- SAICAR <-> H+ + Fumarate + AICAR in the cytosol. 1-(5'-Phosphoribosyl)-5-amino-4-(N-succinocarboxamide)-imidazole AMP-lyase (EC 4.3.2.2), encoded by CP012938_1_3913.
- H+ + ATP + dAMP <-> ADP + dADP in the cytosol. ATP:dAMP phosphotransferase (EC 2.7.4.3), encoded by CP012938_1_4563.

Genes: CP012938_1_4563, CP012938_1_3913, CP012938_1_1872

Subsystem: adenosine ribonucleotides de novo biosynthesis